AGORA 1.03 Lactobacillus pentosus KCA1: Propanoate metabolism
Organism: Lactobacillus pentosus KCA1
9 reactions and 14 genes.

- 2-Hydroxybutyrate + NAD+ <-> 2-Oxobutanoate + H+ + NADH in the cytosol. 2-Hydroxybutyrate:NAD+ Oxidoreductase (EC 1.1.1.27), encoded by g.24585.CDS.392 or g.24585.CDS.1061 or g.24585.CDS.997 or g.24585.CDS.654 or g.24585.CDS.775.
- 2-Oxobutanoate + CoA -> Formate + Propanoyl-CoA in the cytosol. 2-Oxobutanoate formate lyase (EC 2.3.1, 2.3.1.54), encoded by g.24585.CDS.2526.
- phosphate + Propanoyl-CoA -> CoA + Propanoyl phosphate in the cytosol. Phosphate acetyltransferase (EC 2.3.1.222, 2.3.1.8), encoded by g.24585.CDS.920.
- ADP + Propanoyl phosphate <-> ATP + propionate in the cytosol. Propionate kinase (EC 2.7.2.15), encoded by g.24585.CDS.1077 or g.24585.CDS.2434.
- (S)-methylmalonyl-CoA(5-) + pyruvate <-> Oxaloacetate + Propanoyl-CoA in the cytosol. S 2 Methyl 3 oxopropanoyl CoA pyruvate carboxyltransferase, encoded by g.24585.CDS.1539 or g.24585.CDS.2520.
- Malonyl-CoA + pyruvate <-> Acetyl-CoA + Oxaloacetate in the cytosol. Malonyl CoA pyruvate carboxytransferase, encoded by g.24585.CDS.2520 or g.24585.CDS.1539.
- (R)-methylmalonyl-CoA(5-) <-> (S)-methylmalonyl-CoA(5-) in the cytosol. methylmalonyl-CoA epimerase (EC 5.1.99.1), encoded by g.24585.CDS.1787.
- H2O + (S)-methylmalonyl-CoA(5-) -> Methylmalonate + CoA + H+ in the cytosol. (S)-Methylmalonyl-CoA hydrolase, encoded by g.24585.CDS.1022.
- CoA + 3-oxopropanoate + NADP+ <-> H+ + Malonyl-CoA + NADPH in the cytosol. 3-Oxopropanoate:NADP+ oxidoreductase (decarboxylating, CoA-acetylating), encoded by g.24585.CDS.2521.

Genes: g.24585.CDS.392, g.24585.CDS.1061, g.24585.CDS.997, g.24585.CDS.654, g.24585.CDS.775, g.24585.CDS.2520, g.24585.CDS.1539, g.24585.CDS.1022, g.24585.CDS.1787, g.24585.CDS.2521, g.24585.CDS.2526, g.24585.CDS.1077, g.24585.CDS.2434, g.24585.CDS.920